De Novo Triacylglycerol Biosynthesis TG(14:0/18:3(6Z,9Z,12Z)/18:3(9Z,12Z,15Z)) (SMP0016647, PW017522)

Organism: Homo sapiens
Category: Metabolic

Description:
A triglyceride (TG, triacylglycerol, TAG, or triacylglyceride) is an ester derived from glycerol and three fatty acids. Triglycerides are the main constituents of body fat in humans and other animals, as well as vegetable fat. They are also present in the blood to enable the bidirectional transference of adipose fat and blood glucose from the liver, and are a major component of human skin oils. (Wikipedia) De novo biosynthesis of triglycerides is also known as the phosphatidic acid pathway, and it is mainly associated with the liver and adipose tissue. All membrane-localized enzymes are coloured dark green in the image. First, dihydroxyacetone phosphate (or glycerone phosphate) from glycolysis is used by the cytosolic enzyme glycerol-3-phosphate dehydrogenase [NAD(+)] to synthesize sn-glycerol 3-phosphate. Second, the mitochondrial outer membrane enzyme glycerol-3-phosphate acyltransferase esterifies an acyl-group to the sn-1 position of sn-glycerol 3-phosphate to form 1-acyl-sn-glycerol 3-phosphate (lysophosphatidic acid or LPA). The next three steps are localized to the endoplasmic reticulum membrane. The enzyme 1-acyl-sn-glycerol-3-phosphate acyltransferase converts LPA into phosphatidic acid (1,2-diacyl-sn-glycerol 3-phosphate) by esterifying an acyl-group to the sn-2 position of the glycerol backbone. Next, magnesium-dependent phosphatidate phosphatase catalyzes the conversion of phosphatidic acid into diacylglycerol. Last, the enzyme diacylglycerol O-acyltransferase synthesizes triacylglycerol from diacylglycerol and a fatty acyl-CoA.

Proteins:
Glycerol-3-phosphate acyltransferase 1, mitochondrial (GPAM, Q9HCL2); Glycerol-3-phosphate dehydrogenase [NAD(+)], cytoplasmic (GPD1, P21695); 1-acyl-sn-glycerol-3-phosphate acyltransferase alpha (AGPAT1, Q99943); Diacylglycerol O-acyltransferase 1 (DGAT1, O75907); Phosphatidate phosphatase LPIN1 (LPIN1, Q14693)

Metabolites:
Coenzyme A; DG(14:0/18:3(6Z,9Z,12Z)/0:0); Dihydroxyacetone phosphate; Glycerol 3-phosphate; Hydrogen Ion; LPA(14:0/0:0); NAD; NADH; PA(14:0/18:3(6Z,9Z,12Z)); Phosphate; TG(14:0/18:3(6Z,9Z,12Z)/18:3(9Z,12Z,15Z)); Tetradecanoyl-CoA; Water; alpha-Linolenoyl-CoA; gamma-Linolenoyl-CoA

Reactions and transport:
1. NADH + Dihydroxyacetone phosphate + Hydrogen Ion => NAD + Glycerol 3-phosphate; catalysed by Glycerol-3-phosphate dehydrogenase [NAD(+)], cytoplasmic (GPD1)
2. Tetradecanoyl-CoA + Glycerol 3-phosphate => Coenzyme A + LPA(14:0/0:0); catalysed by Glycerol-3-phosphate acyltransferase 1, mitochondrial (GPAM)
3. LPA(14:0/0:0) + gamma-Linolenoyl-CoA => Coenzyme A + PA(14:0/18:3(6Z,9Z,12Z)); catalysed by 1-acyl-sn-glycerol-3-phosphate acyltransferase alpha (AGPAT1)
4. Water + PA(14:0/18:3(6Z,9Z,12Z)) => DG(14:0/18:3(6Z,9Z,12Z)/0:0) + Phosphate; catalysed by Phosphatidate phosphatase LPIN1 (LPIN1)
5. DG(14:0/18:3(6Z,9Z,12Z)/0:0) + alpha-Linolenoyl-CoA => Coenzyme A + TG(14:0/18:3(6Z,9Z,12Z)/18:3(9Z,12Z,15Z)); catalysed by Diacylglycerol O-acyltransferase 1 (DGAT1)

Linked pathways:
Glycolysis via Dihydroxyacetone phosphate

References:
PMID 18238778, PMID 21873652, PMID 16214399, PMID 8944226, PMID 24549054, PMID 7772607, PMID 14702039, PMID 17974005